A KEGG organism pathway
Organism: Allostella vacuolata (Prokaryotes > Bacteria > Alphaproteobacteria > Allostella) (part 1 of 2)
Genes are placed on KEGG's reference pathway by orthology. The organism may not use every step.

Reaction sequence 1 (genes listed for only part of it):
1. Oxaloacetate + Propanoyl-CoA <=> 2-Methylcitrate. 2-Methylcitrate + CoA <=> Propanoyl-CoA + Oxaloacetate + H2O (R00931, EC 2.3.3.5). Catalysed by 2-methylcitrate synthase: STVA_15310.
2. 2-Methylcitrate <=> 2-Methyl-trans-aconitate. Reaction R11263. No gene is listed for this step.
3. 2-Methyl-trans-aconitate <=> (Z)-But-2-ene-1,2,3-tricarboxylate (R11264, EC 5.3.3.-). Catalysed by 2-methylaconitate isomerase: STVA_04490.
- Alternative to steps 2-3: 2-Methylcitrate <=> (Z)-But-2-ene-1,2,3-tricarboxylate. 2-Methylcitrate <=> (Z)-But-2-ene-1,2,3-tricarboxylate + H2O (R04424, EC 4.2.1.79). Catalysed by 2-methylcitrate dehydratase: STVA_15320, prpD_1 (STVA_21620).
4. (Z)-But-2-ene-1,2,3-tricarboxylate <=> (2S,3R)-3-Hydroxybutane-1,2,3-tricarboxylate. (2S,3R)-3-Hydroxybutane-1,2,3-tricarboxylate <=> (Z)-But-2-ene-1,2,3-tricarboxylate + H2O (R04425, EC 4.2.1.99). Catalysed by aconitate hydratase A / 2-methylisocitrate dehydratase: STVA_00470.
5. (2S,3R)-3-Hydroxybutane-1,2,3-tricarboxylate <=> Succinate. (2S,3R)-3-Hydroxybutane-1,2,3-tricarboxylate <=> Pyruvate + Succinate (R00409, EC 4.1.3.30). Catalysed by methylisocitrate lyase: prpB_1 (STVA_15300), prpB_2 (STVA_15390).
6. Succinate <=> Fumarate. Quinone + Succinate <=> Hydroquinone + Fumarate (R02164, EC 1.3.5.1). Catalysed by succinate dehydrogenase flavoprotein subunit: STVA_00970; succinate dehydrogenase iron-sulfur subunit: STVA_00960; succinate dehydrogenase cytochrome b subunit: STVA_00990; succinate dehydrogenase membrane anchor subunit: STVA_00980.
7. Fumarate <=> (S)-Malate. (S)-Malate <=> Fumarate + H2O (R01082, EC 4.2.1.2). Catalysed by fumarate hydratase, class I: STVA_54580; fumarate hydratase, class II: fumC (STVA_16200).
8. (S)-Malate <=> Oxaloacetate. (S)-Malate + NAD+ <=> Oxaloacetate + NADH + H+ (R00342, EC 1.1.1.37). Catalysed by malate dehydrogenase: mdh (STVA_48050).

Reaction sequence 2:
1. D-Fructose 6-phosphate + D-Glyceraldehyde 3-phosphate <=> D-Erythrose 4-phosphate + D-Xylulose 5-phosphate (R01067, EC 2.2.1.1). Catalysed by transketolase: STVA_01400.
2. D-Erythrose 4-phosphate + D-Fructose 6-phosphate <=> Sedoheptulose 7-phosphate + D-Glyceraldehyde 3-phosphate. Sedoheptulose 7-phosphate + D-Glyceraldehyde 3-phosphate <=> D-Erythrose 4-phosphate + D-Fructose 6-phosphate (R08575, EC 2.2.1.2). Catalysed by transaldolase: tal (STVA_47940).
3. Sedoheptulose 7-phosphate + D-Glyceraldehyde 3-phosphate <=> D-Ribose 5-phosphate + D-Xylulose 5-phosphate (R01641, EC 2.2.1.1). Catalysed by transketolase: STVA_01400.
4. D-Xylulose 5-phosphate <=> D-Ribulose 5-phosphate. D-Ribulose 5-phosphate <=> D-Xylulose 5-phosphate (R01529, EC 5.1.3.1). Catalysed by ribulose-phosphate 3-epimerase: STVA_10900.
5. D-Ribulose 5-phosphate <=> D-Ribose 5-phosphate. D-Ribose 5-phosphate <=> D-Ribulose 5-phosphate (R01056, EC 5.3.1.6). Catalysed by ribose 5-phosphate isomerase B: STVA_31190.

Reaction sequence 3:
1. (S)-Malate <=> Pyruvate + CO2. (S)-Malate + NADP+ <=> Pyruvate + CO2 + NADPH + H+ (R00216, EC 1.1.1.40). Catalysed by malate dehydrogenase (oxaloacetate-decarboxylating)(NADP+): STVA_39220, STVA_54250.
2. Pyruvate <=> Phosphoenolpyruvate. ATP + Pyruvate + Orthophosphate <=> AMP + Phosphoenolpyruvate + Diphosphate (R00206, EC 2.7.9.1). Catalysed by pyruvate, orthophosphate dikinase: STVA_00910, STVA_14190.

Reaction sequence 4 (genes listed for only part of it):
1. CO2 + D-Ribulose 1,5-bisphosphate <=> 3-Phospho-D-glycerate. Reaction R00024. No gene is listed for this step.
2. 3-Phospho-D-glycerate <=> 3-Phospho-D-glyceroyl phosphate. ATP + 3-Phospho-D-glycerate <=> ADP + 3-Phospho-D-glyceroyl phosphate (R01512, EC 2.7.2.3). Catalysed by phosphoglycerate kinase: pgk (STVA_48490).
3. 3-Phospho-D-glyceroyl phosphate <=> D-Glyceraldehyde 3-phosphate. D-Glyceraldehyde 3-phosphate + Orthophosphate + NAD+ <=> 3-Phospho-D-glyceroyl phosphate + NADH + H+ (R01061, EC 1.2.1.12). Catalysed by glyceraldehyde 3-phosphate dehydrogenase (phosphorylating): gapA (STVA_01390).
4. D-Glyceraldehyde 3-phosphate <=> Glycerone phosphate (R01015, EC 5.3.1.1). Catalysed by triosephosphate isomerase (TIM): tpiA (STVA_29130).
5. D-Glyceraldehyde 3-phosphate + Glycerone phosphate <=> D-Fructose 1,6-bisphosphate. D-Fructose 1,6-bisphosphate <=> Glycerone phosphate + D-Glyceraldehyde 3-phosphate (R01068, EC 4.1.2.13). Catalysed by fructose-bisphosphate aldolase, class I: STVA_01370.
6. D-Fructose 1,6-bisphosphate <=> D-Fructose 6-phosphate. D-Fructose 1,6-bisphosphate + H2O <=> D-Fructose 6-phosphate + Orthophosphate (R00762, EC 3.1.3.11). Catalysed by fructose-1,6-bisphosphatase II / sedoheptulose-1,7-bisphosphatase: gplX (STVA_27600).
7. D-Fructose 6-phosphate + D-Glyceraldehyde 3-phosphate <=> D-Erythrose 4-phosphate + D-Xylulose 5-phosphate. Reaction R01067 (STVA_01400), as in step 1 of reaction sequence 2.
8. D-Erythrose 4-phosphate + Glycerone phosphate <=> Sedoheptulose 1,7-bisphosphate. Sedoheptulose 1,7-bisphosphate <=> Glycerone phosphate + D-Erythrose 4-phosphate (R01829, EC 4.1.2.13). Catalysed by fructose-bisphosphate aldolase, class I: STVA_01370.
9. From the product of step 7: D-Erythrose 4-phosphate + D-Fructose 6-phosphate <=> Sedoheptulose 7-phosphate + D-Glyceraldehyde 3-phosphate. Reaction R08575 (tal), as in step 2 of reaction sequence 2.
10. From the product of step 8: Sedoheptulose 1,7-bisphosphate <=> Sedoheptulose 7-phosphate. Sedoheptulose 1,7-bisphosphate + H2O <=> Sedoheptulose 7-phosphate + Orthophosphate (R01845, EC 3.1.3.11, 3.1.3.37). Catalysed by fructose-1,6-bisphosphatase II / sedoheptulose-1,7-bisphosphatase: gplX.
11. Sedoheptulose 7-phosphate + D-Glyceraldehyde 3-phosphate <=> D-Ribose 5-phosphate + D-Xylulose 5-phosphate. Reaction R01641 (STVA_01400), as in step 3 of reaction sequence 2.
12. D-Ribose 5-phosphate <=> D-Ribulose 5-phosphate. Reaction R01056 (STVA_31190), as in step 5 of reaction sequence 2.
13. From the product of step 11: D-Xylulose 5-phosphate <=> D-Ribulose 5-phosphate. Reaction R01529 (STVA_10900), as in step 4 of reaction sequence 2.
14. D-Ribulose 5-phosphate <=> D-Ribulose 1,5-bisphosphate. Reaction R01523. No gene is listed for this step.

Reaction sequence 5 (genes listed for only part of it):
1. Acetyl-CoA <=> Pyruvate. 2 Reduced ferredoxin + Acetyl-CoA + CO2 + 2 H+ <=> 2 Oxidized ferredoxin + Pyruvate + CoA (R01196, EC 1.2.7.11). Catalysed by 2-oxoglutarate/2-oxoacid ferredoxin oxidoreductase subunit alpha: STVA_49770; 2-oxoglutarate/2-oxoacid ferredoxin oxidoreductase subunit beta: STVA_49760.
2. Pyruvate <=> Phosphoenolpyruvate. Reaction R00206 (STVA_00910, STVA_14190), as in step 2 of reaction sequence 3.
3. Phosphoenolpyruvate <=> Oxaloacetate. Orthophosphate + Oxaloacetate <=> H2O + Phosphoenolpyruvate + CO2 (R00345, EC 4.1.1.31). Catalysed by phosphoenolpyruvate carboxylase: STVA_34860.
4. Oxaloacetate <=> (S)-Malate. Reaction R00342 (mdh), as in step 8 of reaction sequence 1.
5. (S)-Malate <=> Fumarate. Reaction R01082 (STVA_54580, fumC), as in step 7 of reaction sequence 1.
6. Fumarate <=> Succinate. Reaction R02164 (STVA_00970, STVA_00960, STVA_00990, STVA_00980), as in step 6 of reaction sequence 1.
7. Succinate <=> Succinyl-CoA. ATP + Succinate + CoA <=> ADP + Orthophosphate + Succinyl-CoA (R00405, EC 6.2.1.5). Catalysed by succinyl-CoA synthetase alpha subunit: STVA_48030; succinyl-CoA synthetase beta subunit: sucC (STVA_48040).
8. Succinyl-CoA <=> 2-Oxoglutarate. 2 Reduced ferredoxin + Succinyl-CoA + CO2 + 2 H+ <=> 2 Oxidized ferredoxin + 2-Oxoglutarate + CoA (R01197, EC 1.2.7.11, 1.2.7.3). Catalysed by 2-oxoglutarate/2-oxoacid ferredoxin oxidoreductase subunit alpha: STVA_49770; 2-oxoglutarate/2-oxoacid ferredoxin oxidoreductase subunit beta: STVA_49760.
9. 2-Oxoglutarate <=> Isocitrate. Isocitrate + NADP+ <=> 2-Oxoglutarate + CO2 + NADPH + H+ (R00267, EC 1.1.1.42). Catalysed by isocitrate dehydrogenase: STVA_31850.
10. Isocitrate <=> cis-Aconitate. Isocitrate <=> cis-Aconitate + H2O (R01900, EC 4.2.1.3). Catalysed by aconitate hydratase: STVA_00470.
11. cis-Aconitate <=> Citrate. Citrate <=> cis-Aconitate + H2O (R01325, EC 4.2.1.3). Catalysed by aconitate hydratase: STVA_00470.
12. Citrate <=> (3S)-Citryl-CoA. Reaction R01322. No gene is listed for this step.
13. (3S)-Citryl-CoA <=> Oxaloacetate + Acetyl-CoA. Reaction R00354. No gene is listed for this step.

Reaction sequence 6 (genes listed for only part of it):
1. beta-D-Glucose 6-phosphate <=> D-Glucono-1,5-lactone 6-phosphate. Reaction R02736 or R10907. No gene is listed for this step.
2. D-Glucono-1,5-lactone 6-phosphate <=> 6-Phospho-D-gluconate. Reaction R02035. No gene is listed for this step.
3. 6-Phospho-D-gluconate <=> D-Ribulose 5-phosphate. 6-Phospho-D-gluconate + NADP+ <=> D-Ribulose 5-phosphate + CO2 + NADPH + H+ (R01528, EC 1.1.1.44). Catalysed by 6-phosphogluconate dehydrogenase: gnd (STVA_23470). Alternatively: 6-Phospho-D-gluconate + NAD+ <=> D-Ribulose 5-phosphate + CO2 + NADH + H+ (R10221, EC 1.1.1.343). Catalysed by 6-phosphogluconate dehydrogenase: gnd.
4. D-Ribulose 5-phosphate <=> D-Xylulose 5-phosphate. Reaction R01529 (STVA_10900), as in step 4 of reaction sequence 2.
5. From the product of step 3: D-Ribulose 5-phosphate <=> D-Ribose 5-phosphate. Reaction R01056 (STVA_31190), as in step 5 of reaction sequence 2.
6. D-Ribose 5-phosphate + D-Xylulose 5-phosphate <=> Sedoheptulose 7-phosphate + D-Glyceraldehyde 3-phosphate. Reaction R01641 (STVA_01400), as in step 3 of reaction sequence 2.
7. Sedoheptulose 7-phosphate + D-Glyceraldehyde 3-phosphate <=> D-Erythrose 4-phosphate + D-Fructose 6-phosphate. Reaction R08575 (tal), as in step 2 of reaction sequence 2.
8. D-Erythrose 4-phosphate + D-Xylulose 5-phosphate <=> D-Fructose 6-phosphate + D-Glyceraldehyde 3-phosphate. Reaction R01067 (STVA_01400), as in step 1 of reaction sequence 2.
9. D-Fructose 6-phosphate <=> alpha-D-Glucose 6-phosphate. alpha-D-Glucose 6-phosphate <=> D-Fructose 6-phosphate (R13199, EC 5.3.1.9). Catalysed by glucose-6-phosphate isomerase: STVA_52610.
10. alpha-D-Glucose 6-phosphate <=> beta-D-Glucose 6-phosphate (R02739, EC 5.3.1.9). Catalysed by glucose-6-phosphate isomerase: STVA_52610.

Reaction sequence 7 (genes listed for only part of it):
1. Acetyl-CoA <=> Acetoacetyl-CoA. 2 Acetyl-CoA <=> CoA + Acetoacetyl-CoA (R00238, EC 2.3.1.16, 2.3.1.9). Catalysed by acetyl-CoA C-acetyltransferase: atoB (STVA_02070), STVA_14250, STVA_17790, STVA_32600, STVA_43470.
2. Acetoacetyl-CoA <=> (R)-3-Hydroxybutanoyl-CoA. (R)-3-Hydroxybutanoyl-CoA + NADP+ <=> Acetoacetyl-CoA + NADPH + H+ (R01977, EC 1.1.1.36). Catalysed by acetoacetyl-CoA reductase: STVA_02060.
3. (R)-3-Hydroxybutanoyl-CoA <=> Crotonoyl-CoA. (R)-3-Hydroxybutanoyl-CoA <=> Crotonoyl-CoA + H2O (R03027, EC 4.2.1.55). Catalysed by 3-hydroxybutyryl-CoA dehydratase: phaJ (STVA_52540).
4. Crotonoyl-CoA <=> (2S)-Ethylmalonyl-CoA. Reaction R09291. No gene is listed for this step.
5. (2S)-Ethylmalonyl-CoA <=> (2R)-Ethylmalonyl-CoA (R09979, EC 5.1.99.1). Catalysed by methylmalonyl-CoA/ethylmalonyl-CoA epimerase: STVA_28600.
6. (2R)-Ethylmalonyl-CoA <=> (2S)-Methylsuccinyl-CoA. Reaction R09292. No gene is listed for this step.
7. (2S)-Methylsuccinyl-CoA <=> 2-Methylfumaryl-CoA. (2S)-Methylsuccinyl-CoA + Electron-transferring flavoprotein <=> 2-Methylfumaryl-CoA + Reduced electron-transferring flavoprotein (R09293, EC 1.3.8.12). Catalysed by (2S)-methylsuccinyl-CoA dehydrogenase: STVA_50710.
8. 2-Methylfumaryl-CoA <=> L-erythro-3-Methylmalyl-CoA. Reaction R05076. No gene is listed for this step.
9. L-erythro-3-Methylmalyl-CoA <=> Propanoyl-CoA + Glyoxylate. Reaction R00934. No gene is listed for this step.
10. Glyoxylate <=> L-Malyl-CoA. Reaction R00473. No gene is listed for this step.
11. L-Malyl-CoA <=> (S)-Malate. Reaction R10612. No gene is listed for this step.
12. From the product of step 9: Propanoyl-CoA <=> (S)-Methylmalonyl-CoA. ATP + Propanoyl-CoA + HCO3- <=> ADP + Orthophosphate + (S)-Methylmalonyl-CoA (R01859, EC 6.4.1.3). Catalysed by propionyl-CoA carboxylase alpha subunit: pccA (STVA_39250); propionyl-CoA carboxylase beta subunit: STVA_39270.
13. (S)-Methylmalonyl-CoA <=> (R)-Methylmalonyl-CoA. (R)-Methylmalonyl-CoA <=> (S)-Methylmalonyl-CoA (R02765, EC 5.1.99.1). Catalysed by methylmalonyl-CoA/ethylmalonyl-CoA epimerase: STVA_28600.
14. (R)-Methylmalonyl-CoA <=> Succinyl-CoA (R00833, EC 5.4.99.2). Catalysed by methylmalonyl-CoA mutase: STVA_45480.

Reaction sequence 8 (genes listed for only part of it):
1. Glycine <=> L-Serine. 5,10-Methylenetetrahydrofolate + Glycine + H2O <=> Tetrahydrofolate + L-Serine (R00945, EC 2.1.2.1). Catalysed by glycine hydroxymethyltransferase: glyA_1 (STVA_11760), glyA_2 (STVA_31180).
2. L-Serine <=> Hydroxypyruvate. L-Serine + Glyoxylate <=> Hydroxypyruvate + Glycine (R00588, EC 2.6.1.45). Catalysed by alanine-glyoxylate transaminase / serine-glyoxylate transaminase / serine-pyruvate transaminase: STVA_13320, STVA_24510.
3. Hydroxypyruvate <=> D-Glycerate. D-Glycerate + NAD+ <=> Hydroxypyruvate + NADH + H+ (R01388, EC 1.1.1.26, 1.1.1.81). Catalysed by glyoxylate reductase: STVA_03500; glyoxylate/hydroxypyruvate reductase: STVA_11750, STVA_49260, STVA_51000.
4. D-Glycerate <=> 2-Phospho-D-glycerate. D-Glycerate + ATP <=> 2-Phospho-D-glycerate + ADP (R08572, EC 2.7.1.165). Catalysed by glycerate 2-kinase: STVA_12650.
5. 2-Phospho-D-glycerate <=> Phosphoenolpyruvate. 2-Phospho-D-glycerate <=> Phosphoenolpyruvate + H2O (R00658, EC 4.2.1.11). Catalysed by enolase 1/2/3: eno_1 (STVA_05410), eno_2 (STVA_29210).
6. Phosphoenolpyruvate <=> Oxaloacetate. Reaction R00345 (STVA_34860), as in step 3 of reaction sequence 5.
7. Oxaloacetate <=> (S)-Malate. Reaction R00342 (mdh), as in step 8 of reaction sequence 1.
8. (S)-Malate <=> L-Malyl-CoA. Reaction R01256. No gene is listed for this step.
9. L-Malyl-CoA <=> Glyoxylate. Reaction R00473. No gene is listed for this step.
10. Glyoxylate <=> Glycine. Reaction R00588 (STVA_13320, STVA_24510), as in step 2 of reaction sequence 8.

Reaction sequence 9 (genes listed for only part of it):
1. Phenylacetic acid <=> Phenylacetyl-CoA. ATP + Phenylacetic acid + CoA <=> AMP + Diphosphate + Phenylacetyl-CoA (R02539, EC 6.2.1.30). Catalysed by phenylacetate-CoA ligase: STVA_16970, STVA_54670.
2. Phenylacetyl-CoA <=> 2-(1,2-Epoxy-1,2-dihydrophenyl)acetyl-CoA. Reaction R09838. No gene is listed for this step.
3. 2-(1,2-Epoxy-1,2-dihydrophenyl)acetyl-CoA <=> 2-Oxepin-2(3H)-ylideneacetyl-CoA (R09837, EC 5.3.3.18). Catalysed by 2-(1,2-epoxy-1,2-dihydrophenyl)acetyl-CoA isomerase: STVA_23250.
4. 2-Oxepin-2(3H)-ylideneacetyl-CoA <=> 3-Oxo-5,6-dehydrosuberyl-CoA semialdehyde. Reaction R09836. No gene is listed for this step.
5. 3-Oxo-5,6-dehydrosuberyl-CoA semialdehyde <=> 3-Oxo-5,6-dehydrosuberyl-CoA. Reaction R09820. No gene is listed for this step.
6. 3-Oxo-5,6-dehydrosuberyl-CoA <=> 5-Carboxy-2-pentenoyl-CoA. 3-Oxo-5,6-dehydrosuberyl-CoA + CoA <=> 5-Carboxy-2-pentenoyl-CoA + Acetyl-CoA (R09839, EC 2.3.1.223). Catalysed by 2-(1,2-epoxy-1,2-dihydrophenyl)acetyl-CoA isomerase: STVA_23250.
7. 5-Carboxy-2-pentenoyl-CoA <=> (3S)-3-Hydroxyadipyl-CoA. 5-Carboxy-2-pentenoyl-CoA + H2O <=> (3S)-3-Hydroxyadipyl-CoA (R06942, EC 4.2.1.17). Catalysed by enoyl-CoA hydratase: STVA_55140.
8. (3S)-3-Hydroxyadipyl-CoA <=> 3-Oxoadipyl-CoA. (3S)-3-Hydroxyadipyl-CoA + NAD+ <=> 3-Oxoadipyl-CoA + NADH + H+ (R06941, EC 1.1.1.157). Catalysed by 3-hydroxybutyryl-CoA dehydrogenase: STVA_02310, STVA_10250, STVA_11090, STVA_54970.
9. 3-Oxoadipyl-CoA <=> Succinyl-CoA. Succinyl-CoA + Acetyl-CoA <=> CoA + 3-Oxoadipyl-CoA (R00829, EC 2.3.1.16, 2.3.1.174). Catalysed by acetyl-CoA acyltransferase: STVA_17790; 3-oxoadipyl-CoA thiolase: STVA_30200.

Reaction sequence 10 (genes listed for only part of it):
1. Sulfate <=> Adenylyl sulfate. ATP + Sulfate <=> Diphosphate + Adenylyl sulfate (R00529, EC 2.7.7.4). Catalysed by bifunctional enzyme CysN/CysC: STVA_20550; sulfate adenylyltransferase subunit 2: cysD_2 (STVA_20560).
2. Adenylyl sulfate <=> 3'-Phosphoadenylyl sulfate. ATP + Adenylyl sulfate <=> ADP + 3'-Phosphoadenylyl sulfate (R00509, EC 2.7.1.25). Catalysed by bifunctional enzyme CysN/CysC: STVA_20550.
3. 3'-Phosphoadenylyl sulfate <=> Sulfite. Reaction R02021. No gene is listed for this step.
4. Sulfite <=> Hydrogen sulfide. Hydrogen sulfide + 3 NADP+ + 3 H2O <=> Sulfite + 3 NADPH + 3 H+ (R00858, EC 1.8.1.2). Catalysed by sulfite reductase (NADPH) flavoprotein alpha-component: STVA_00520; sulfite reductase (NADPH) hemoprotein beta-component: STVA_18720.

Reaction sequence 11 (genes listed for only part of it):
1. Nitrate <=> Nitrite. Nitrite + Acceptor + H2O <=> Nitrate + Reduced acceptor (R00798, EC 1.7.99.-). Catalysed by nitrate reductase / nitrite oxidoreductase, alpha subunit: narG (STVA_04590); nitrate reductase / nitrite oxidoreductase, beta subunit: narH (STVA_04580); nitrate reductase gamma subunit: narI (STVA_04560). Alternatively: Nitrate + Hydroquinone <=> Nitrite + Quinone + H2O (R09497, EC 1.7.5.1). Catalysed by nitrate reductase / nitrite oxidoreductase, alpha subunit: narG; nitrate reductase / nitrite oxidoreductase, beta subunit: narH; nitrate reductase gamma subunit: narI.
2. Nitrite <=> Ammonia. Reaction R00787 or R05712. No gene is listed for this step.

Reaction sequence 12 (genes listed for only part of it):
1. Catechol <=> cis,cis-Muconate. Reaction R00817. No gene is listed for this step.
2. cis,cis-Muconate <=> (S)-5-Oxo-2,5-dihydrofuran-2-acetate (R06989, EC 5.5.1.1). Catalysed by muconate cycloisomerase: STVA_06510.
3. (S)-5-Oxo-2,5-dihydrofuran-2-acetate <=> 2-Oxo-2,3-dihydrofuran-5-acetate. Reaction R06990. No gene is listed for this step.
4. 2-Oxo-2,3-dihydrofuran-5-acetate <=> 3-Oxoadipate. 2-Oxo-2,3-dihydrofuran-5-acetate + H2O <=> 3-Oxoadipate (R02991, EC 3.1.1.24). Catalysed by 3-oxoadipate enol-lactonase: pcaD (STVA_21920).

Reaction sequence 13 (genes listed for only part of it):
1. S,S-Dimethyl-beta-propiothetin <=> 3-(Methylthio)propanoate. Reaction R10333. No gene is listed for this step.
2. 3-(Methylthio)propanoate <=> 3-(Methylthio)propanoyl-CoA. ATP + 3-(Methylthio)propanoate + CoA <=> AMP + Diphosphate + 3-(Methylthio)propanoyl-CoA (R10820, EC 6.2.1.44). Catalysed by 3-(methylthio)propionyl---CoA ligase: STVA_01050, STVA_17980.
3. 3-(Methylthio)propanoyl-CoA <=> 3-(Methylthio)acryloyl-CoA. 3-(Methylthio)propanoyl-CoA + Acceptor <=> 3-(Methylthio)acryloyl-CoA + Reduced acceptor (R11130, EC 1.3.99.41). Catalysed by 3-(methylsulfanyl)propanoyl-CoA dehydrogenase: STVA_08720.
4. 3-(Methylthio)acryloyl-CoA <=> Methanethiol + Acetaldehyde. Reaction R10936. No gene is listed for this step.

Further reactions:
- Acetyl-CoA <=> Malonyl-CoA. ATP + Acetyl-CoA + HCO3- <=> ADP + Orthophosphate + Malonyl-CoA (R00742, EC 6.4.1.2). Catalysed by acetyl-CoA carboxylase, biotin carboxylase subunit: STVA_13980; acetyl-CoA carboxylase carboxyl transferase subunit alpha: accA_2 (STVA_51120); acetyl-CoA carboxylase carboxyl transferase subunit beta: accD (STVA_50570); acetyl-CoA carboxylase biotin carboxyl carrier protein: STVA_13970.
- 3-Hydroxypropionyl-CoA <=> Propenoyl-CoA. 3-Hydroxypropionyl-CoA <=> Propenoyl-CoA + H2O (R03045, EC 4.2.1.17). Catalysed by enoyl-CoA hydratase: STVA_55140.
- 2-Methylfumaryl-CoA <=> 3-Methylfumaryl-CoA (R09283, EC 5.4.1.3). Catalysed by 2-methylfumaryl-CoA isomerase: mct (STVA_20880).
- Crotonoyl-CoA <=> (S)-3-Hydroxybutanoyl-CoA. (S)-3-Hydroxybutanoyl-CoA <=> Crotonoyl-CoA + H2O (R03026, EC 4.2.1.17). Catalysed by enoyl-CoA hydratase: STVA_55140.
- (S)-3-Hydroxybutanoyl-CoA <=> Acetoacetyl-CoA. (S)-3-Hydroxybutanoyl-CoA + NAD+ <=> Acetoacetyl-CoA + NADH + H+ (R01975, EC 1.1.1.35). Catalysed by 3-hydroxyacyl-CoA dehydrogenase: STVA_08410, STVA_17800.
- Catechol <=> 2-Hydroxymuconate semialdehyde. Catechol + Oxygen <=> 2-Hydroxymuconate semialdehyde (R00816, EC 1.13.11.2). Catalysed by catechol 2,3-dioxygenase: STVA_42970.
- 2-Hydroxymuconate <=> gamma-Oxalocrotonate (R03966, EC 5.3.2.6). Catalysed by 4-oxalocrotonate tautomerase: STVA_26430, STVA_44830.
- 2-Hydroxy-2,4-pentadienoate <=> 4-Hydroxy-2-oxopentanoate. 2-Hydroxy-2,4-pentadienoate + H2O <=> 4-Hydroxy-2-oxopentanoate (R02601, EC 4.2.1.80). Catalysed by 2-keto-4-pentenoate hydratase: STVA_24960, STVA_30170, STVA_45790.
- 4-Methylcatechol <=> 2-Hydroxy-5-methyl-cis,cis-muconic semialdehyde. 4-Methylcatechol + Oxygen <=> 2-Hydroxy-5-methyl-cis,cis-muconic semialdehyde (R05295, EC 1.13.11.2). Catalysed by catechol 2,3-dioxygenase: STVA_42970.
- 2-Hydroxy-5-methyl-cis,cis-muconate <=> 2-Oxo-5-methyl-cis-muconate (R05389, EC 5.3.2.6). Catalysed by 4-oxalocrotonate tautomerase: STVA_26430, STVA_44830.
- Oxaloacetate + Acetyl-CoA <=> Citrate. Citrate + CoA <=> Acetyl-CoA + H2O + Oxaloacetate (R00351, EC 2.3.3.1, 2.3.3.5). Catalysed by citrate synthase: gltA (STVA_29000), STVA_35680, STVA_41240; 2-methylcitrate synthase: STVA_15310.
- Isocitrate <=> Oxalosuccinate. Isocitrate + NADP+ <=> Oxalosuccinate + NADPH + H+ (R01899, EC 1.1.1.42). Catalysed by isocitrate dehydrogenase: STVA_31850.
- Oxalosuccinate <=> 2-Oxoglutarate. Oxalosuccinate <=> 2-Oxoglutarate + CO2 (R00268, EC 1.1.1.42). Catalysed by isocitrate dehydrogenase: STVA_31850.
- 2-Oxoglutarate <=> L-Glutamate. L-Glutamate + NADP+ + H2O <=> 2-Oxoglutarate + Ammonia + NADPH + H+ (R00248, EC 1.4.1.13). Catalysed by glutamate synthase (NADPH) large chain: STVA_50270; glutamate synthase (NADPH) small chain: STVA_50290.
- 5-Oxopentanoate <=> Glutarate. 5-Oxopentanoate + NAD+ + H2O <=> Glutarate + NADH + H+ (R02401, EC 1.2.1.20). Catalysed by succinate-semialdehyde dehydrogenase / glutarate-semialdehyde dehydrogenase: davD (STVA_12850), STVA_36320.
- Glutaryl-CoA <=> Crotonoyl-CoA. Glutaryl-CoA + Electron-transferring flavoprotein <=> Crotonoyl-CoA + Reduced electron-transferring flavoprotein + CO2 (R02488, EC 1.3.8.6). Catalysed by glutaryl-CoA dehydrogenase: STVA_31270.
- L-2-Aminoadipate 6-semialdehyde <=> L-2-Aminoadipate (R13037). Catalysed by L-aminoadipate-semialdehyde dehydrogenase: STVA_15650.
- Acetate <=> Acetyl-CoA. ATP + Acetate + CoA <=> AMP + Diphosphate + Acetyl-CoA (R00235, EC 6.2.1.1). Catalysed by acetyl-CoA synthetase: acs_2 (STVA_16800), acsA_1 (STVA_40090), acsA_2 (STVA_50650).
- Formate + Tetrahydrofolate <=> 10-Formyltetrahydrofolate. Tetrahydrofolate + Formate + ATP <=> ADP + Orthophosphate + 10-Formyltetrahydrofolate (R00943, EC 6.3.4.3). Catalysed by formate--tetrahydrofolate ligase: fhs (STVA_39050).
- 10-Formyltetrahydrofolate <=> 5,10-Methenyltetrahydrofolate. 5,10-Methenyltetrahydrofolate + H2O <=> 10-Formyltetrahydrofolate + H+ (R01655, EC 3.5.4.9). Catalysed by methylenetetrahydrofolate dehydrogenase (NADP+) / methenyltetrahydrofolate cyclohydrolase: folD (STVA_45290).
- 5,10-Methenyltetrahydrofolate <=> 5,10-Methylenetetrahydrofolate. 5,10-Methylenetetrahydrofolate + NADP+ <=> 5,10-Methenyltetrahydrofolate + NADPH (R01220, EC 1.5.1.5). Catalysed by methylenetetrahydrofolate dehydrogenase (NADP+) / methenyltetrahydrofolate cyclohydrolase: folD.
- 5,10-Methylenetetrahydrofolate <=> 5-Methyltetrahydrofolate. 5-Methyltetrahydrofolate + NAD+ <=> 5,10-Methylenetetrahydrofolate + NADH + H+ (R07168, EC 1.5.1.54). Catalysed by methylenetetrahydrofolate reductase (NADH): STVA_42310.
- Nicotinate <=> 6-Hydroxynicotinate. Nicotinate + H2O + 2 Ferricytochrome <=> 6-Hydroxynicotinate + 2 Ferrocytochrome + 2 H+ (R09473, EC 1.17.2.1). Catalysed by nicotinate dehydrogenase subunit A: STVA_18430; nicotinate dehydrogenase subunit B: STVA_18440.
- Maleic acid <=> Fumarate (R01087, EC 5.2.1.1). Catalysed by maleate isomerase: STVA_09640.
- (2R)-O-Phospho-3-sulfolactate <=> (2R)-3-Sulfolactate. (2R)-O-Phospho-3-sulfolactate + H2O <=> (2R)-3-Sulfolactate + Orthophosphate (R05789, EC 3.1.3.71). Catalysed by 2-phosphosulfolactate phosphatase: STVA_40270.
- (2R)-3-Sulfolactate <=> 3-Sulfopyruvate. (2R)-3-Sulfolactate + NAD+ <=> 3-Sulfopyruvate + NADH + H+ (R07136, EC 1.1.1.37). Catalysed by malate dehydrogenase: mdh.
- L-Aspartate <=> 4-Phospho-L-aspartate. ATP + L-Aspartate <=> ADP + 4-Phospho-L-aspartate (R00480, EC 2.7.2.4). Catalysed by aspartate kinase: STVA_09800.
- 4-Phospho-L-aspartate <=> L-Aspartate 4-semialdehyde. L-Aspartate 4-semialdehyde + Orthophosphate + NADP+ <=> 4-Phospho-L-aspartate + NADPH + H+ (R02291, EC 1.2.1.11). Catalysed by aspartate-semialdehyde dehydrogenase: asd_1 (STVA_43150), asd_2 (STVA_50240).
- Cyclohexane-1-carboxylate <=> Cyclohexane-1-carbonyl-CoA. Cyclohexane-1-carboxylate + CoA + ATP <=> Cyclohexane-1-carbonyl-CoA + AMP + Diphosphate (R05620, EC 6.2.1.-). Catalysed by cyclohexanecarboxylate-CoA ligase: STVA_16820.
- 2-Hydroxycyclohexane-1-carbonyl-CoA <=> 2-Oxocyclohexane-1-carbonyl-CoA. 2-Hydroxycyclohexane-1-carbonyl-CoA + NAD+ <=> 2-Oxocyclohexane-1-carbonyl-CoA + NADH + H+ (R05582, EC 1.1.1.-). Catalysed by 2-hydroxycyclohexanecarboxyl-CoA dehydrogenase: STVA_16900.
- 3-Oxopropanoate <=> Acetyl-CoA. 3-Oxopropanoate + CoA + NAD+ <=> Acetyl-CoA + CO2 + NADH + H+ (R00705, EC 1.2.1.18, 1.2.1.27). Catalysed by malonate-semialdehyde dehydrogenase (acetylating) / methylmalonate-semialdehyde dehydrogenase: mmsA-1 (STVA_16430).
- 3-Oxopropanoate <=> Acetyl-CoA. 3-Oxopropanoate + CoA + NADP+ <=> Acetyl-CoA + CO2 + NADPH + H+ (R00706, EC 1.2.1.18). Catalysed by malonate-semialdehyde dehydrogenase (acetylating) / methylmalonate-semialdehyde dehydrogenase: mmsA-1.
- D-Fructose 6-phosphate <=> D-Fructose 1,6-bisphosphate. ATP + D-Fructose 6-phosphate <=> ADP + D-Fructose 1,6-bisphosphate (R00756, EC 2.7.1.11). Catalysed by ATP-dependent phosphofructokinase / diphosphate-dependent phosphofructokinase: pfkA (STVA_11170).
- Thiosulfate <=> Sulfate. Thiosulfate + 5 H2O + 8 Ferricytochrome c <=> 2 Sulfate + 8 Ferrocytochrome c + 10 H+ (R10151). Catalysed by L-cysteine S-thiosulfotransferase: STVA_22800; L-cysteine S-thiosulfotransferase: STVA_22770; sulfur-oxidizing protein SoxY: STVA_22780; sulfur-oxidizing protein SoxZ: STVA_22790.
- Hydrogen sulfide <=> Sulfur. Hydrogen sulfide + 2 Ferricytochrome c <=> Sulfur + 2 Ferrocytochrome c + 2 H+ (R09499, EC 1.8.2.3). Catalysed by sulfide dehydrogenase [flavocytochrome c] flavoprotein chain: STVA_22760; cytochrome subunit of sulfide dehydrogenase: STVA_22750.
- Acetaldehyde <=> Acetate. Acetaldehyde + NAD+ + H2O <=> Acetate + NADH + H+ (R00710, EC 1.2.1.3). Catalysed by aldehyde dehydrogenase (NAD+): STVA_14500, STVA_31420.
- Acetate <=> Acetyl-CoA. ATP + Acetate + CoA <=> ADP + Acetyl-CoA + Orthophosphate (R00229, EC 6.2.1.13). Catalysed by acetate---CoA ligase (ADP-forming): STVA_21960, STVA_32650, STVA_40170, STVA_47440.
- Glycolate <=> Glyoxylate. Glycolate + NADP+ <=> Glyoxylate + NADPH + H+ (R00465, EC 1.1.1.79). Catalysed by glyoxylate/hydroxypyruvate reductase: STVA_11750, STVA_49260, STVA_51000.
- Glycolate <=> Glyoxylate. Glycolate + Oxygen <=> Glyoxylate + Hydrogen peroxide (R00475, EC 1.1.3.15). Catalysed by glycolate dehydrogenase FAD-linked subunit: STVA_10800; glycolate dehydrogenase FAD-binding subunit: STVA_10810; glycolate dehydrogenase iron-sulfur subunit: STVA_10820.
- Glycolate <=> Glyoxylate. Glycolate + Acceptor <=> Glyoxylate + Reduced acceptor (R00476, EC 1.1.99.14). Catalysed by glycolate dehydrogenase FAD-linked subunit: STVA_10800; glycolate dehydrogenase FAD-binding subunit: STVA_10810; glycolate dehydrogenase iron-sulfur subunit: STVA_10820.
- Glycolate <=> Glyoxylate. Glycolate + NAD+ <=> Glyoxylate + NADH + H+ (R00717, EC 1.1.1.26). Catalysed by glyoxylate reductase: STVA_03500.
- (S)-Malate <=> Glyoxylate. (S)-Malate + CoA <=> Acetyl-CoA + H2O + Glyoxylate (R00472, EC 2.3.3.9). Catalysed by malate synthase: STVA_16220.
- Pyruvate <=> Phosphoenolpyruvate. ATP + Pyruvate <=> ADP + Phosphoenolpyruvate (R00200, EC 2.7.1.40). Catalysed by pyruvate kinase: STVA_12660.
- Phosphoenolpyruvate <=> 3-Phosphonopyruvate (R00661, EC 5.4.2.9). Catalysed by phosphoenolpyruvate phosphomutase: pepM (STVA_42000).
- Phosphonoacetaldehyde <=> Phosphonoacetate. Phosphonoacetaldehyde + NAD+ + H2O <=> Phosphonoacetate + NADH + H+ (R04251, EC 1.2.1.-). Catalysed by phosphonoacetaldehyde dehydrogenase: STVA_36700.
- Phosphonoacetate <=> Acetate. Phosphonoacetate + H2O <=> Acetate + Orthophosphate (R00318, EC 3.11.1.2). Catalysed by phosphonoacetate hydrolase: phnA (STVA_36690).
- Pyruvate <=> Acetyl-CoA. Pyruvate + CoA + NAD+ <=> Acetyl-CoA + CO2 + NADH + H+ (R00209, EC 1.2.1.104). Catalysed by pyruvate dehydrogenase E1 component subunit alpha: pdhA (STVA_29230); pyruvate dehydrogenase E1 component subunit beta: pdhB_1 (STVA_29240); pyruvate dehydrogenase E1 component: STVA_27920; dihydrolipoyl dehydrogenase: STVA_29260, STVA_35040, STVA_48000; pyruvate dehydrogenase E2 component (dihydrolipoyllysine-residue acetyltransferase): pdhB_2 (STVA_29250).
- Pyruvate + Succinate semialdehyde <=> 2,4-Dihydroxyhept-2-enedioate. Succinate semialdehyde + Pyruvate <=> 2,4-Dihydroxyhept-2-enedioate (R01647, EC 4.1.2.52). Catalysed by 4-hydroxy-2-oxoheptanedioate aldolase: hpcH (STVA_24840).
- Succinate semialdehyde <=> Succinate. Succinate semialdehyde + NAD+ + H2O <=> Succinate + NADH + H+ (R00713, EC 1.2.1.16). Catalysed by succinate-semialdehyde dehydrogenase / glutarate-semialdehyde dehydrogenase: davD, STVA_36320.
- Succinate semialdehyde <=> Succinate. Succinate semialdehyde + NADP+ + H2O <=> Succinate + NADPH + H+ (R00714, EC 1.2.1.16, 1.2.1.79). Catalysed by succinate-semialdehyde dehydrogenase / glutarate-semialdehyde dehydrogenase: davD, STVA_36320.
- (S)-3-Hydroxybutanoyl-CoA <=> Acetoacetyl-CoA. (S)-3-Hydroxybutanoyl-CoA + NADP+ <=> Acetoacetyl-CoA + NADPH + H+ (R01976, EC 1.1.1.157). Catalysed by 3-hydroxybutyryl-CoA dehydrogenase: STVA_02310, STVA_10250, STVA_11090, STVA_54970.
- 3-Methyl-cis,cis-hexadienedioate <=> 3-Methylmuconolactone (R09229, EC 5.5.1.1). Catalysed by muconate cycloisomerase: STVA_06510.
- L-Glutamate <=> L-Glutamine. 2 L-Glutamate + NADP+ <=> L-Glutamine + 2-Oxoglutarate + NADPH + H+ (R00114, EC 1.4.1.13). Catalysed by glutamate synthase (NADPH) large chain: STVA_50270; glutamate synthase (NADPH) small chain: STVA_50290.
- L-Glutamate <=> 2-Oxoglutarate. L-Glutamate + NAD+ + H2O <=> 2-Oxoglutarate + Ammonia + NADH + H+ (R00243, EC 1.4.1.2). Catalysed by glutamate dehydrogenase: STVA_52440.
- 2-Oxoglutarate <=> Succinyl-CoA. 2-Oxoglutarate + CoA + NAD+ <=> Succinyl-CoA + CO2 + NADH + H+ (R08549, EC 1.2.1.105). Catalysed by 2-oxoglutarate dehydrogenase E1 component: sucA (STVA_48020); dihydrolipoyl dehydrogenase: STVA_29260, STVA_35040, STVA_48000; 2-oxoglutarate dehydrogenase E2 component (dihydrolipoamide succinyltransferase): sucB (STVA_48010).
- 4-Aminobutanoate <=> Succinate semialdehyde. 4-Aminobutanoate + Pyruvate <=> Succinate semialdehyde + L-Alanine (R10178, EC 2.6.1.96). Catalysed by 4-aminobutyrate---pyruvate transaminase: STVA_05980, STVA_18280, STVA_27680, STVA_32590.
- L-Glutamate <=> L-Glutamyl-tRNA(Glu). tRNA(Glu) + L-Glutamate + ATP <=> L-Glutamyl-tRNA(Glu) + Diphosphate + AMP (R05578, EC 6.1.1.17). Catalysed by glutamyl-tRNA synthetase: gltX1 (STVA_13080), gltX2 (STVA_29010).
- L-Glutamyl-tRNA(Glu) <=> (S)-4-Amino-5-oxopentanoate. L-Glutamyl-tRNA(Glu) + NADPH + H+ <=> (S)-4-Amino-5-oxopentanoate + tRNA(Glu) + NADP+ (R04109, EC 1.2.1.70). Catalysed by glutamyl-tRNA reductase: hemA_1 (STVA_09860).
- (S)-4-Amino-5-oxopentanoate <=> 5-Aminolevulinate. 5-Aminolevulinate <=> (S)-4-Amino-5-oxopentanoate (R02272, EC 5.4.3.8). Catalysed by glutamate-1-semialdehyde 2,1-aminomutase: atrB_1 (STVA_06440), STVA_09330, atrB_2 (STVA_11870), STVA_18090, STVA_25890, hemL (STVA_35940), STVA_46420.
- 5-Aminolevulinate <=> Porphobilinogen. 2 5-Aminolevulinate <=> Porphobilinogen + 2 H2O (R00036, EC 4.2.1.24). Catalysed by porphobilinogen synthase: STVA_31350.
- Porphobilinogen <=> Hydroxymethylbilane. 4 Porphobilinogen + H2O <=> Hydroxymethylbilane + 4 Ammonia (R00084, EC 2.5.1.61). Catalysed by hydroxymethylbilane synthase: hemC (STVA_52240).
- Uroporphyrinogen III <=> Precorrin 2. 2 S-Adenosyl-L-methionine + Uroporphyrinogen III <=> 2 S-Adenosyl-L-homocysteine + Precorrin 2 (R03194, EC 2.1.1.107). Catalysed by uroporphyrin-III C-methyltransferase / precorrin-2 dehydrogenase / sirohydrochlorin ferrochelatase: STVA_18700.
- Precorrin 2 <=> Sirohydrochlorin. Precorrin 2 + NAD+ <=> Sirohydrochlorin + NADH + H+ (R03947, EC 1.3.1.76). Catalysed by uroporphyrin-III C-methyltransferase / precorrin-2 dehydrogenase / sirohydrochlorin ferrochelatase: STVA_18700.
- 3-Phospho-D-glycerate <=> 3-Phosphonooxypyruvate. 3-Phospho-D-glycerate + NAD+ <=> 3-Phosphonooxypyruvate + NADH + H+ (R01513, EC 1.1.1.95). Catalysed by D-3-phosphoglycerate dehydrogenase / 2-oxoglutarate reductase: STVA_08850, STVA_09990, STVA_13380, STVA_24970, STVA_31530, STVA_37010, STVA_37020, STVA_50100.

This pathway is Microbial metabolism in diverse environments - Allostella vacuolata.
KEGG pathway svc01120
Class: Pathway map
